AGORA2 Escherichia coli KTE50: Glycine, serine, alanine, and threonine metabolism
Organism: Escherichia coli KTE50
21 reactions and 37 genes.

- L-aspartate + ATP -> 4-Phospho-L-aspartate + ADP in the cytosol. aspartate kinase, irreversible, encoded by 1182657.3.1140.peg or 1182657.3.1225.peg or 1182657.3.1652.peg.
- L-Aspartate 4-semialdehyde + NADP+ + phosphate <-> 4-Phospho-L-aspartate + H+ + NADPH in the cytosol. aspartate-semialdehyde dehydrogenase (EC 1.2.1.11), encoded by 1182657.3.4198_2.peg or 1182657.3.598_2.peg.
- Choline + NAD+ -> betaine aldehyde + H+ + NADH in the cytosol. choline dehydrogenase (EC 1.1.1.-, 1.1.1.1), encoded by A1S9_RS13575 or (WP_000855625.1 or A1S9_RS15810 or A1S9_RS19280 or WP_001058802.1 or A1S9_RS13505 or A1S9_RS08985 or A1S9_RS07435).
- betaine aldehyde + H2O + NAD+ -> glycine betaine + 2 H+ + NADH in the cytosol. betaine-aldehyde dehydrogenase (EC 1.2.1.8), encoded by A1S9_RS13570.
- betaine aldehyde + H2O + NADP+ -> glycine betaine + 2 H+ + NADPH in the cytosol. betaine-aldehyde dehydrogenase (EC 1.2.1.8), encoded by A1S9_RS13570.
- L-homoserine + NAD+ <-> L-Aspartate 4-semialdehyde + H+ + NADH in the cytosol. homoserine dehydrogenase (NADH) (EC 1.1.1.3), encoded by 1182657.3.1140_1.peg or 1182657.3.1652_1.peg.
- L-homoserine + NADP+ <-> L-Aspartate 4-semialdehyde + H+ + NADPH in the cytosol. homoserine dehydrogenase (NADPH) (EC 1.1.1.3), encoded by 1182657.3.1140.peg or 1182657.3.1652.peg.
- ATP + L-homoserine -> ADP + H+ + O-phosphonato-L-homoserine(2-) in the cytosol. homoserine kinase (EC 2.7.1.39), encoded by 1182657.3.1653_6.peg.
- H2O + O-phosphonato-L-homoserine(2-) -> phosphate + L-threonine in the cytosol. Threonine Synthase (EC 4.2.3.1), encoded by 1182657.3.1654.peg.
- L-threonine -> Acetaldehyde + Glycine in the cytosol. Threonine aldolase, encoded by 1182657.3.2579.peg.
- Glycine + H+ + Lipoylprotein -> S-Aminomethyldihydrolipoylprotein + CO2 in the cytosol. glycine-cleavage complex (EC 1.4.4.2), encoded by A1S9_RS00440.
- S-Aminomethyldihydrolipoylprotein + 5,6,7,8-Tetrahydrofolate -> Dihydrolipolprotein + 5,10-Methylenetetrahydrofolate + Ammonium in the cytosol. glycine cleavage complex (EC 2.1.2.10), encoded by (A1S9_RS00430 and A1S9_RS00435) or (A1S9_RS02345 or WP_001028614.1).
- Dihydrolipolprotein + NAD+ -> H+ + Lipoylprotein + NADH in the cytosol. glycine-cleavage complex (EC 1.8.1.4), encoded by A1S9_RS14530 or (A1S9_RS00440 and A1S9_RS00435) or (unknown gene and A1S9_RS00435 and unknown gene).
- L-serine + 5,6,7,8-Tetrahydrofolate <-> Glycine + H2O + 5,10-Methylenetetrahydrofolate in the cytosol. Glycine Hydroxymethyltransferase, Reversible (EC 2.1.2.1), encoded by 1182657.3.4415.peg.
- Acetyl-CoA + Glycine <-> L-2-amino-3-oxobutanoic acid + CoA in the cytosol. glycine C-acetyltransferase (EC 2.3.1.29), encoded by 1182657.3.155_5.peg or 1182657.3.804_4.peg.
- NAD+ + L-threonine -> L-2-amino-3-oxobutanoic acid + H+ + NADH in the cytosol. L-threonine dehydrogenase (EC 1.1.1.103), encoded by 1182657.3.803.peg.
- L-threonine -> 2-Oxobutanoate + Ammonium in the cytosol. L-Threonine Deaminase (EC 4.3.1.19), encoded by 1182657.3.301_2.peg or 1182657.3.966_3.peg.
- H2O + H+ + O-Carbamoyl-L-serine <-> CO2 + 2 Ammonium + Pyruvate in the cytosol. O-carbamoyl-L-serine ammonia-lyase (decarboxylating; pyruvate-forming), encoded by WP_000626395.1.
- 3-phosphonatooxypyruvate(3-) + L-glutamate -> 2-Oxoglutarate + O-Phospho-L-serine in the cytosol. Phosphoserine Transaminase (EC 2.6.1.52), encoded by 1182657.3.2615_2.peg.
- H2O + O-Phospho-L-serine -> phosphate + L-serine in the cytosol. Phosphoserine Phosphatase (L-Serine) (EC 3.1.3.3), encoded by 1182657.3.1630_4.peg or 1182657.3.4424_6.peg.
- D-serine -> Ammonium + Pyruvate in the cytosol. d_Serine deaminase (EC 4.3.1.18), encoded by WP_001587279.1 or A1S9_RS02940.